EMBL GEMs Vibrio mediterranei NBRC 15635: Glycerolipid metabolism
Organism: Vibrio mediterranei NBRC 15635
3 reactions and 6 genes.
The model file names no subsystems; reactions are grouped by the subsystem or pathway that their identifiers have in BiGG, VMH, KEGG or MetaCyc, so a group may be only a fragment of its pathway.

1. Alcohol dehydrogenase  glycerol  NADP, EC 1.1.1.72
   D-Glyceraldehyde + H+ + NADPH => Glycerol + NADP+  (cytosol)
   Genes: WP_062456815.1 or WP_062459272.1

2. Dihydroxyacetone kinase, EC 2.7.1.29
   ATP + Dihydroxyacetone => ADP + Dihydroxyacetone phosphate + H+  (cytosol)
   Genes: HOP38_RS10000 or WP_062459276.1

3. D-Glyceraldehyde dehydrogenase, EC 1.2.1.3
   D-Glyceraldehyde + H2O + NAD+ => (R)-Glycerate + 2 H+ + NADH  (cytosol)
   Genes: exaC or WP_038222913.1